One subsystem of AAA027M14_SEED_model (celawson87/reverseEcology), a genome-scale metabolic model of an organism or community that the file does not name: 6 reactions and 6 genes.
The model file names no subsystems; reactions are grouped by the subsystem or pathway that their identifiers have in BiGG, VMH, KEGG or MetaCyc, so a group may be only a fragment of its pathway.

- NADP + Isocitrate <=> H+ + Oxalosuccinate + NADPH in the cytosol_0. Isocitrate:NADP+ oxidoreductase (decarboxylating) (EC 1.1.1.42), encoded by kb|g.261709.CDS.173.
- H+ + Oxalosuccinate => CO2 + 2-Oxoglutarate in the cytosol_0. Oxalosuccinate:NADP+ oxidoreductase (decarboxylating) (EC 1.1.1.42), encoded by kb|g.261709.CDS.173.
- L-Malate + NAD <=> H+ + Oxaloacetate + NADH in the cytosol_0. (S)-malate:NAD+ oxidoreductase (EC 1.1.1.37), encoded by kb|g.261709.CDS.172.
- Oxaloacetate + H2O + Acetyl-CoA => Citrate + H+ + CoA in the cytosol_0. Citrate oxaloacetate-lyase ((pro-3S)-CH2COO- -> acetyl-CoA) (EC 2.3.3.1), encoded by kb|g.261709.CDS.376.
- L-Malate <=> H2O + Fumarate in the cytosol_0. (S)-Malate hydro-lyase (EC 4.2.1.2), encoded by kb|g.261709.CDS.443.
- Succinate + ATP + CoA <=> Succinyl-CoA + Phosphate + ADP in the cytosol_0. Succinate:CoA ligase (ADP-forming) (EC 6.2.1.4), encoded by kb|g.261709.CDS.165 and kb|g.261709.CDS.166.

Genes: kb|g.261709.CDS.173, kb|g.261709.CDS.172, kb|g.261709.CDS.443, kb|g.261709.CDS.376, kb|g.261709.CDS.165, kb|g.261709.CDS.166

Subsystem: Citrate cycle (TCA cycle)